Cysteine and methionine metabolism in Mediterraneibacter massiliensis
Subsystem of 1720300.0 (lanl/friendlyNets), a genome-scale metabolic model of Mediterraneibacter massiliensis. It holds 14 reactions and 17 genes.
The model file names no subsystems; reactions are grouped by the subsystem or pathway that their identifiers have in BiGG, VMH, KEGG or MetaCyc, so a group may be only a fragment of its pathway.

- Acetyl-CoA + L-Serine → CoA + O-Acetyl-L-serine in the cytosol. acetyl-CoA:L-serine O-acetyltransferase (EC 2.3.1.30), encoded by WP_059069931.1.
- H2S + O-Acetyl-L-serine → Acetate + L-Cysteine in the cytosol. O3-acetyl-L-serine:hydrogen-sulfide 2-amino-2-carboxyethyltransferase (EC 2.5.1.47, 2.5.1.65), encoded by WP_059069947.1.
- 2-Oxoglutarate + L-Cysteine ⇌ Mercaptopyruvate + L-Glutamate in the cytosol. L-Cysteine:2-oxoglutarate aminotransferase (EC 2.6.1.1, 2.6.1.3), encoded by WP_059066407.1 or WP_059069201.1 or WP_059069864.1 or WP_059069910.1 or WP_059067639.1.
- L-Cysteine + O-Succinyl-L-homoserine ⇌ (2R)-2-azaniumyl-4-{[(2R)-2-azaniumyl-2-carboxylatoethyl]sulfanyl}butanoate + Succinate + H+ in the cytosol. O-Succinyl-L-homoserine succinate-lyase (adding cysteine) (EC 2.5.1.48, 4.2.99.9), encoded by WP_059066287.1 or WP_059069422.1 or WP_205408557.1.
- 5-Methylthioadenosine + H2O ⇌ Adenine + 5-Methylthio-D-ribose in the cytosol. Methylthioadenosine methylthioribohydrolase (EC 3.2.2.16, 3.2.2.9), encoded by WP_059069275.1 and WP_059069275.1.
- H2O + S-Adenosyl-homocysteine ⇌ Adenine + S-Ribosylhomocysteine in the cytosol. S-Adenosyl-L-homocysteine homocysteinylribohydrolase (EC 3.2.2.9), encoded by WP_059069275.1.
- methylthioribose-1-phosphate ⇌ methylthioribulose-1-phosphate in the cytosol. 5-Methylthio-5-deoxy-D-ribose-1-phosphate ketol-isomerase (EC 5.3.1.23), encoded by WP_059068333.1.
- O-Acetyl-L-homoserine + H2S2O3 + trdrd → Acetate + H+ + Sulfite + Homocysteine + trdox in the cytosol. O-acetyl-L-homoserine acetate-lyase (L-homocysteine forming), encoded by WP_059066287.1 or WP_059069422.1 or WP_205408557.1.
- Homocysteine + 5-Methyltetrahydrofolate ⇌ L-Methionine + Tetrahydrofolate in the cytosol. 5-Methyltetrahydrofolate:L-homocysteine S-methyltransferase (EC 2.1.1.13), encoded by WP_059069712.1 or WP_059069714.1.
- L-Methionine + H2O + ATP → Phosphate + PPi + S-Adenosyl-L-methionine + H+ in the cytosol. ATP:L-methionine S-adenosyltransferase (EC 2.5.1.6), encoded by WP_059066561.1 or WP_059066795.1.
- H2S + O-Acetyl-L-homoserine → Acetate + Homocysteine in the cytosol. O-acetyl-L-homoserine:hydrogen sulfide S-(3-amino-3-carboxypropyl)transferase (EC 2.5.1.49, 4.2.99.10), encoded by WP_059066287.1 or WP_059069422.1 or WP_205408557.1.
- Succinyl-CoA + L-Homoserine → CoA + O-Succinyl-L-homoserine in the cytosol. Succinyl-CoA:L-homoserine O-succinyltransferase (EC 2.3.1.46), encoded by WP_059069887.1.
- O-Succinyl-L-homoserine + H2S → Succinate + Homocysteine in the cytosol. O4-succinyl-L-homoserine:hydrogen sulfide S-(3-amino-3-carboxypropyl)transferase (EC 2.5.1.-, 2.5.1.48), encoded by WP_059066287.1 or WP_059069422.1 or WP_205408557.1.
- H2O + S-Adenosyl-homocysteine → Homocysteine + Adenosine in the cytosol. S-Adenosyl-L-homocysteine hydrolase (EC 3.3.1.1), no gene assigned.